Fatty acid synthesis in Limosilactobacillus vaginalis
Subsystem of Limosilactobacillus_vaginalis_MAG_02_testmultiplegenomes (TheMEMOLab/SalmonMicrobialGenomeAtlas_SMGA), a genome-scale metabolic model of Limosilactobacillus vaginalis. It holds 10 reactions and 2 genes.

1. 3-hydroxyacyl-CoA dehydrogenase (acetoacetyl-CoA) (HACD1), EC 1.1.1.35
   Acetoacetyl-CoA + H+ + NADH <=> (S)-3-hydroxybutanoyl-CoA(4-) + NAD+  (cytosol)
   Genes: Limosilactobacillus_vaginalis_MAG_02__testmultiplegenomes.RAST.CDS.1085 or Limosilactobacillus_vaginalis_MAG_02__testmultiplegenomes.RAST.CDS.1086

2. 3-hydroxyacyl-CoA dehydrogenase (3-oxohexanoyl-CoA) (HACD2), EC 1.1.1.211, 1.1.1.35
   3-Oxohexanoyl-CoA + H+ + NADH <=> (S)-3-Hydroxyhexanoyl-CoA + NAD+  (cytosol)
   Genes: Limosilactobacillus_vaginalis_MAG_02__testmultiplegenomes.RAST.CDS.1085 or Limosilactobacillus_vaginalis_MAG_02__testmultiplegenomes.RAST.CDS.1086

3. 3-hydroxyacyl-CoA dehydrogenase (2-Methylacetoacetyl-CoA) (HACD9), EC 1.1.1.178, 1.1.1.35
   (2S,3S)-3-hydroxy-2-methylbutanoyl-CoA(4-) + NAD+ <=> 2-methylacetoacetyl-CoA(4-) + H+ + NADH  (cytosol)
   Genes: Limosilactobacillus_vaginalis_MAG_02__testmultiplegenomes.RAST.CDS.1085 or Limosilactobacillus_vaginalis_MAG_02__testmultiplegenomes.RAST.CDS.1086

4. 3-hydroxyadipyl-CoA dehydrogenase (NADH) (HADPCOADH3), EC 1.1.1.157, 1.1.1.35
   (3S)-3-Hydroxyadipyl-CoA + NAD+ => H+ + NADH + 3-Oxoadipyl-CoA  (cytosol)
   Genes: Limosilactobacillus_vaginalis_MAG_02__testmultiplegenomes.RAST.CDS.1085 or Limosilactobacillus_vaginalis_MAG_02__testmultiplegenomes.RAST.CDS.1086

5. 3R 3 Hydroxypalmitoyl acyl carrier protein hydro lyase (HTDHL)
   H2O + cis-tetradec-7-enoyl-[acyl-carrier protein] (n-C14:1) <=> (R)-3-Hydroxytetradecanoyl-[acyl-carrier protein]  (cytosol)

6. Myristoyl acyl carrier protein synthase (MACPOR)
   H+ + NADH + cis-tetradec-7-enoyl-[acyl-carrier protein] (n-C14:1) => Myristoyl-ACP (n-C14:0ACP) + NAD+  (cytosol)

7. acyl-[acyl-carrier-protein] synthetase (n-C14:0) (AACPS1), EC 6.2.1.20
   acyl carrier protein + ATP + tetradecanoate (n-C14:0) => AMP + Myristoyl-ACP (n-C14:0ACP) + Diphosphate  (cytosol)

8. acyl-[acyl-carrier-protein] synthetase  (n-C12:0) (AACPS7), EC 6.2.1.
   acyl carrier protein + ATP + laurate => AMP + Dodecanoyl-ACP (n-C12:0ACP) + Diphosphate  (cytosol)

9. 3-hydroxy-myristoyl-ACP synthesis (KAS16)
   Dodecanoyl-ACP (n-C12:0ACP) + 2 H+ + Malonyl-[acyl-carrier protein] + NADPH => (R)-3-Hydroxytetradecanoyl-[acyl-carrier protein] + acyl carrier protein + CO2 + NADP+  (cytosol)

10. Fatty acid biosynthesis (n-C18:0), reversed (C180SNrev)
   7 acyl carrier protein + 7 CO2 + 8 H2O + 16 NADP+ + Octadecanoyl-ACP (n-C18:0ACP) => Acetoacetyl-ACP + 23 H+ + 7 Malonyl-[acyl-carrier protein] + 16 NADPH  (cytosol)

Genes: Limosilactobacillus_vaginalis_MAG_02__testmultiplegenomes.RAST.CDS.1085, Limosilactobacillus_vaginalis_MAG_02__testmultiplegenomes.RAST.CDS.1086